One subsystem of E. coli iJR904 (bioasp/meneco-pp), a genome-scale metabolic model of an organism or community that the file does not name: 17 reactions.
The model file names no subsystems; reactions are grouped by the subsystem or pathway that their identifiers have in BiGG, VMH, KEGG or MetaCyc, so a group may be only a fragment of its pathway.

- arg-L + ATP C10H12N5O13P3 + TRNA(Arg) -> L-Arginyl-tRNA(Arg) + Diphosphate + AMP C10H12N5O7P in the cytosol. Arginyl-tRNA synthetase (EC 6.1.1.19), no gene assigned.
- asp-L + ATP C10H12N5O13P3 + TRNA(Asp) -> L-Aspartyl-tRNA(Asp) + Diphosphate + AMP C10H12N5O7P in the cytosol. Aspartyl-tRNA synthetase (EC 6.1.1.12, 6.1.1.23), no gene assigned.
- ATP C10H12N5O13P3 + cys-L + TRNA(Cys) -> Diphosphate + AMP C10H12N5O7P + L-Cysteinyl-tRNA(Cys) in the cytosol. Cysteinyl-tRNA synthetase (EC 6.1.1.15, 6.1.1.16), no gene assigned.
- ATP C10H12N5O13P3 + Glycine + TRNA(Gly) -> Glycyl-tRNA(Gly) + Diphosphate + AMP C10H12N5O7P in the cytosol. Glycyl-tRNA synthetase (EC 6.1.1.14), no gene assigned.
- ATP C10H12N5O13P3 + his-L + TRNA(His) -> L-Histidyl-tRNA(His) + Diphosphate + AMP C10H12N5O7P in the cytosol. Histidyl-tRNA synthetase (EC 6.1.1.21), no gene assigned.
- ATP C10H12N5O13P3 + ile-L + TRNA(Ile) -> Diphosphate + AMP C10H12N5O7P + L-Isoleucyl-tRNA(Ile) in the cytosol. Isoleucyl-tRNA synthetase (EC 6.1.1.5), no gene assigned.
- ATP C10H12N5O13P3 + leu-L + TRNA(Leu) -> Diphosphate + L-Leucyl-tRNA(Leu) + AMP C10H12N5O7P in the cytosol. Leucyl-tRNA synthetase (EC 6.1.1.4), no gene assigned.
- ATP C10H12N5O13P3 + lys-L + TRNA(Lys) -> L-Lysine-tRNA (Lys) + Diphosphate + AMP C10H12N5O7P in the cytosol. Lysyl-tRNA synthetase (EC 6.1.1.6), no gene assigned.
- ATP C10H12N5O13P3 + met-L + TRNA(Met) -> L-Methionyl-tRNA (Met) + Diphosphate + AMP C10H12N5O7P in the cytosol. Methionyl-tRNA synthetase (EC 6.1.1.10), no gene assigned.
- 10-Formyltetrahydrofolate + L-Methionyl-tRNA (Met) -> H+ + N-Formylmethionyl-tRNA + 5,6,7,8-Tetrahydrofolate in the cytosol. Methionyl-tRNA formyltransferase (EC 2.1.2.9), no gene assigned.
- ATP C10H12N5O13P3 + pro-L + TRNA(Pro) -> L-Prolyl-tRNA(Pro) + Diphosphate + AMP C10H12N5O7P in the cytosol. Prolyl-tRNA synthetase (EC 6.1.1.15), no gene assigned.
- Selenophosphate -> H+ + L-Selenocysteinyl-tRNA(Sec) + Phosphate in the cytosol. Selenocysteine synthase (EC 2.9.1.1), no gene assigned.
- ATP C10H12N5O13P3 + ser-L + TRNA(SeCys) -> Diphosphate + AMP C10H12N5O7P in the cytosol. Seryl-tRNA synthetase (selenocystein) (EC 6.1.1.11), no gene assigned.
- ATP C10H12N5O13P3 + thr-L + TRNA(Thr) -> L-Threonyl-tRNA(Thr) + Diphosphate + AMP C10H12N5O7P in the cytosol. Threonyl-tRNA synthetase (EC 6.1.1.3), no gene assigned.
- ATP C10H12N5O13P3 + TRNA(Trp) + trp-L -> L-Tryptophanyl-tRNA(Trp) + Diphosphate + AMP C10H12N5O7P in the cytosol. Tryptophanyl-tRNA synthetase (EC 6.1.1.2), no gene assigned.
- ATP C10H12N5O13P3 + TRNA(Tyr) + tyr-L -> L-Tyrosyl-tRNA(Tyr) + Diphosphate + AMP C10H12N5O7P in the cytosol. Tyrosyl-tRNA synthetase (EC 6.1.1.1), no gene assigned.
- ATP C10H12N5O13P3 + TRNA(Val) + val-L -> L-Valyl-tRNA(Val) + Diphosphate + AMP C10H12N5O7P in the cytosol. Valyl-tRNA synthetase (EC 6.1.1.9), no gene assigned.

Subsystem: tRNA charging